Organism: Bos taurus
Category: Metabolic

## Description
A triglyceride (TG, triacylglycerol, TAG, or triacylglyceride) is an ester derived from glycerol and three fatty acids. Triglycerides are the main constituents of body fat in humans and other animals, as well as vegetable fat. They are also present in the blood to enable the bidirectional transference of adipose fat and blood glucose from the liver, and are a major component of human skin oils (Wikipedia). De novo biosynthesis of triglycerides is also known as the phosphatidic acid pathway, and it is mainly associated with the liver and adipose tissue. All membrane-localized enzymes are coloured dark green in the image. First, dihydroxyacetone phosphate (or glycerone phosphate) from glycolysis is used by the cytosolic enzyme glycerol-3-phosphate dehydrogenase [NAD(+)] to synthesize sn-glycerol 3-phosphate. Second, the mitochondrial outer membrane enzyme glycerol-3-phosphate acyltransferase esterifies an acyl-group to the sn-1 position of sn-glycerol 3-phosphate to form 1-acyl-sn-glycerol 3-phosphate (lysophosphatidic acid or LPA). The next three steps are localized to the endoplasmic reticulum membrane. The enzyme 1-acyl-sn-glycerol-3-phosphate acyltransferase converts LPA into phosphatidic acid (1,2-diacyl-sn-glycerol 3-phosphate) by esterifying an acyl-group to the sn-2 position of the glycerol backbone. Next, magnesium-dependent phosphatidate phosphatase catalyzes the conversion of phosphatidic acid into diacylglycerol. Last, the enzyme diacylglycerol O-acyltransferase synthesizes triacylglycerol from diacylglycerol and a fatty acyl-CoA.

## Steps
1. NADH + Dihydroxyacetone phosphate + Hydrogen Ion => NAD + Glycerol 3-phosphate; enzyme: Glycerol-3-phosphate dehydrogenase [NAD(+)], cytoplasmic (GPD1)
2. Linoleoyl-CoA + Glycerol 3-phosphate => Coenzyme A + LPA(18:2(9Z,12Z)/0:0); enzyme: Dihydroxyacetone phosphate acyltransferase (GNPAT)
3. Transport: LPA(18:2(9Z,12Z)/0:0) [Mitochondrial Outer Membrane] => LPA(18:2(9Z,12Z)/0:0) [Endoplasmic Reticulum Membrane]
4. LPA(18:2(9Z,12Z)/0:0) + Eicosadienoyl-CoA => Coenzyme A + PA(18:2(9Z,12Z)/20:2(11Z,14Z)); enzyme: 1-acyl-sn-glycerol-3-phosphate acyltransferase alpha (AGPAT1)
5. Water + PA(18:2(9Z,12Z)/20:2(11Z,14Z)) => Phosphate + DG(18:2(9Z,12Z)/20:2(11Z,14Z)/0:0); enzyme: Lipin 1 (LPIN1)
6. Eicosatetraenoyl-CoA + DG(18:2(9Z,12Z)/20:2(11Z,14Z)/0:0) => Coenzyme A + TG(18:2(9Z,12Z)/20:2(11Z,14Z)/20:4(8Z,11Z,14Z,17Z)); enzyme: Diacylglycerol O-acyltransferase 1 (DGAT1)

## Linked pathways
Glycolysis via Dihydroxyacetone phosphate

## Proteins
Glycerol-3-phosphate dehydrogenase [NAD(+)], cytoplasmic (GPD1, Q5EA88); Dihydroxyacetone phosphate acyltransferase (GNPAT, A4IF87); Lipin 1 (LPIN1, E1BPE8); Diacylglycerol O-acyltransferase 1 (DGAT1, Q8MK44); 1-acyl-sn-glycerol-3-phosphate acyltransferase alpha (AGPAT1, Q95JH2)

## Metabolites
Coenzyme A; DG(18:2(9Z,12Z)/20:2(11Z,14Z)/0:0); Dihydroxyacetone phosphate; Eicosadienoyl-CoA; Eicosatetraenoyl-CoA; Glycerol 3-phosphate; Hydrogen Ion; LPA(18:2(9Z,12Z)/0:0); Linoleoyl-CoA; NAD; NADH; PA(18:2(9Z,12Z)/20:2(11Z,14Z)); Phosphate; TG(18:2(9Z,12Z)/20:2(11Z,14Z)/20:4(8Z,11Z,14Z,17Z)); Water

Pathway: De Novo Triacylglycerol Biosynthesis TG(18:2(9Z,12Z)/20:2(11Z,14Z)/20:4(8Z,11Z,14Z,17Z)) (SMP0075495, PW076511)